Leptolyngbya_sp.O-77 (paromita98/RECONSTRUCTION-OF-GENOME-SCALE-METABOLIC-MODEL): stellatic acid biosynthesis
Organism: an organism or community that the file does not name
3 reactions and 1 gene.

1. Dimethylallyl-diphosphate:isopentenyl-diphosphate, EC 2.5.1.1
   Isopentenyldiphosphate + DMAPP <=> PPi + H+ + Geranyldiphosphate  (cytosol)
   Genes: NZ_AP017367_1_1612841_1613728

2. Geranyl-diphosphate:isopentenyl-diphosphate geranyltrans-transferase, EC 2.5.1.10
   Isopentenyldiphosphate + Geranyldiphosphate => PPi + H+ + Farnesyldiphosphate  (cytosol)
   Genes: NZ_AP017367_1_1612841_1613728

3. trans,trans-Farnesyl-diphosphate:isopentenyl-diphosphate farnesyltranstransferase, EC 2.5.1.29
   Farnesyldiphosphate + Isopentenyldiphosphate => PPi + H+ + Geranylgeranyl diphosphate  (cytosol)
   Genes: NZ_AP017367_1_1612841_1613728